Carotenoid metabolism in an organism or community that the file does not name
Subsystem of Model Exported from COBRA Toolbox (emilpaulitz/PCM), a genome-scale metabolic model of an organism or community that the file does not name. It holds 37 reactions and 12 genes.

1. carotenoid beta-end group lyase (decyclizing) (R05341), EC 5.5.1.19
   Lycopene -> gamma-carotene  (chloroplast)
   Rhea 32219, 32220; KEGG R05341; MetaNetX MNXR145426

2. carotenoid beta-end group lyase (decyclizing) (R03824), EC 5.5.1.19
   gamma-carotene -> beta-Carotene  (chloroplast)
   Rhea 32239, 32240; KEGG R03824; MetaNetX MNXR100063

3. beta-carotene,reduced ferredoxin [iron-sulfur] cluster:oxygen 3-oxidoreductase (R07558), EC 1.14.15.24
   O2, oxygen + 2 H+, proton + 2 Reduced ferredoxin + beta-Carotene -> H2O, water + 2 Oxidized ferredoxin + beta-Cryptoxanthin  (chloroplast)
   Genes: ATAre_2_4G32520 or ATAre_2_5G50920
   KEGG R07558; MetaNetX MNXR111179

4. alpha-carotene,reduced ferredoxin [iron-sulfur] cluster:oxygen 3-oxidoreductase (R07530), EC 1.14.15.24
   O2, oxygen + 2 H+, proton + 2 Reduced ferredoxin + alpha-Carotene <-> H2O, water + 2 Oxidized ferredoxin + Zeinoxanthin  (chloroplast)
   Genes: ATAre_2_4G32520 or ATAre_2_5G50920
   KEGG R07530; MetaNetX MNXR139544

5. zeinoxanthin,[reduced NADPH---hemoprotein reductase]:oxygen oxidoreductase (3-hydroxylating) (R07531), EC 1.14.14.158
   O2, oxygen + H+, proton + [Reduced NADPH---hemoprotein reductase] + Zeinoxanthin <-> H2O, water + [Oxidized NADPH---hemoprotein reductase] + Lutein  (chloroplast)
   Genes: ATAre_2_3G48330
   KEGG R07531; MetaNetX MNXR139545

6. echinenone,reduced ferredoxin [iron-sulfur] cluster:oxygen 3-oxidoreductase (R07561), EC 1.14.15.24
   O2, oxygen + 2 H+, proton + 2 Reduced ferredoxin + Echinenone <-> H2O, water + 2 Oxidized ferredoxin + 3'-Hydroxyechinenone  (chloroplast)
   Genes: ATAre_2_4G32520 or ATAre_2_5G50920
   KEGG R07561; MetaNetX MNXR149977

7. echinenone,reduced ferredoxin [iron-sulfur] cluster:oxygen 3-oxidoreductase (R07562), EC 1.14.15.24
   O2, oxygen + 2 H+, proton + 2 Reduced ferredoxin + Echinenone <-> H2O, water + 2 Oxidized ferredoxin + 3-Hydroxyechinenone  (chloroplast)
   Genes: ATAre_2_4G32520 or ATAre_2_5G50920
   KEGG R07562; MetaNetX MNXR149978

8. 3'-hydroxyechinenone,reduced ferredoxin [iron-sulfur] cluster:oxygen 3-oxidoreductase (R07569), EC 1.14.15.24
   O2, oxygen + 2 H+, proton + 2 Reduced ferredoxin + 3'-Hydroxyechinenone <-> H2O, water + 2 Oxidized ferredoxin + Adonixanthin  (chloroplast)
   Genes: ATAre_2_4G32520 or ATAre_2_5G50920
   KEGG R07569; MetaNetX MNXR149988

9. 3-hydroxyechinenone,reduced ferredoxin [iron-sulfur] cluster:oxygen 3-oxidoreductase (R07570), EC 1.14.15.24
   O2, oxygen + 2 H+, proton + 2 Reduced ferredoxin + 3-Hydroxyechinenone <-> H2O, water + 2 Oxidized ferredoxin + Adonixanthin  (chloroplast)
   Genes: ATAre_2_4G32520 or ATAre_2_5G50920
   KEGG R07570; MetaNetX MNXR149989

10. alpha-carotene,[reduced NADPH---hemoprotein reductase]:oxygen oxidoreductase (3-hydroxylating) (R07850), EC 1.14.14.158
   O2, oxygen + H+, proton + [Reduced NADPH---hemoprotein reductase] + alpha-Carotene <-> H2O, water + [Oxidized NADPH---hemoprotein reductase] + alpha-Cryptoxanthin  (chloroplast)
   Genes: ATAre_2_3G48330
   KEGG R07850; MetaNetX MNXR111434

11. alpha-cryptoxanthin,reduced ferredoxin [iron-sulfur] cluster:oxygen 3-oxidoreductase (R07851), EC 1.14.15.24
   O2, oxygen + 2 H+, proton + 2 Reduced ferredoxin + alpha-Cryptoxanthin <-> H2O, water + 2 Oxidized ferredoxin + Lutein  (chloroplast)
   Genes: ATAre_2_4G32520 or ATAre_2_5G50920
   KEGG R07851; MetaNetX MNXR111435

12. rxn04770 (R06961)
   O2, oxygen + 2 alpha-Zeacarotene <-> 2 H2O, water + 2 delta-Carotene  (chloroplast)
   KEGG R06961; MetaNetX MNXR110684
   Note: GPR unknown but connects the carotenoid metabolism

13. carotenoid beta-end group lyase (decyclizing); 5.5.1.19 (R06962)
   delta-Carotene -> alpha-Carotene  (chloroplast)
   KEGG R06962; MetaNetX MNXR145420

14. carotenoid psi-end group lyase (decyclizing); 5.5.1.18 (R07840)
   delta-Carotene <-> epsilon-Carotene  (chloroplast)
   Genes: At5g57030
   Rhea 53128, 53129; KEGG R07840; MetaNetX MNXR145424

15. cytochrome P-450 reductase (R08551), EC 1.6.2.4
   NADPH + [Oxidized NADPH---hemoprotein reductase] <-> NADP+ + [Reduced NADPH---hemoprotein reductase]  (chloroplast)
   KEGG R08551; MetaNetX MNXR150331
   Note: Probably in the ER; noother way to reduce this compound was found

16. beta-cryptoxanthin,reduced ferredoxin [iron-sulfur] cluster:oxygen 3-oxidoreductase (R07559), EC 1.14.15.24
   O2, oxygen + 2 H+, proton + 2 Reduced ferredoxin + beta-Cryptoxanthin -> H2O, water + 2 Oxidized ferredoxin + Zeaxanthin  (chloroplast)
   Genes: ATAre_2_4G32520 or ATAre_2_5G50920
   KEGG R07559; MetaNetX MNXR111180

17. zeaxanthin,NADH:oxygen oxidoreductase (R06946), EC 1.14.15.21
   O2, oxygen + 2 H+, proton + 2 Reduced ferredoxin + Zeaxanthin -> H2O, water + 2 Oxidized ferredoxin + Antheraxanthin  (chloroplast)
   Genes: ATAre_2_5G65190
   KEGG R06946; MetaNetX MNXR110670

18. zeaxanthin,NADH:oxygen oxidoreductase (R06947), EC 1.14.15.21
   O2, oxygen + 2 H+, proton + 2 Reduced ferredoxin + Antheraxanthin -> H2O, water + 2 Oxidized ferredoxin + Violaxanthin  (chloroplast)
   Genes: ATAre_2_5G65190
   KEGG R06947; MetaNetX MNXR110671

19. violaxanthin:ascorbate oxidoreductase (R07178), EC 1.23.5.1
   Ascorbate + Violaxanthin -> H2O, water + Dehydroascorbate + Antheraxanthin  (chloroplast)
   Genes: ATAre_2_1G17340
   KEGG R07178; MetaNetX MNXR151763

20. antheraxanthin:ascorbate oxidoreductase (R07179), EC 1.23.5.1
   Ascorbate + Antheraxanthin -> H2O, water + Dehydroascorbate + Zeaxanthin  (chloroplast)
   Genes: ATAre_2_1G17340
   KEGG R07179; MetaNetX MNXR192342

21. zeaxanthin,NADH:oxygen oxidoreductase (R10070), EC 1.14.15.21
   2 O2, oxygen + 4 H+, proton + 4 Reduced ferredoxin + Zeaxanthin -> 2 H2O, water + 4 Oxidized ferredoxin + Violaxanthin  (chloroplast)
   Genes: ATAre_2_5G65190
   KEGG R10070; MetaNetX MNXR113453

22. beta-carotene,reduced ferredoxin [iron-sulfur] cluster:oxygen 3-oxidoreductase (R09747), EC 1.14.15.24
   2 O2, oxygen + 4 H+, proton + 4 Reduced ferredoxin + beta-Carotene -> 2 H2O, water + 4 Oxidized ferredoxin + Zeaxanthin  (chloroplast)
   Genes: ATAre_2_4G32520 or ATAre_2_5G50920
   KEGG R09747; MetaNetX MNXR113157

23. carotenoid psi-end group lyase (decyclizing); 5.5.1.18 (R06963)
   Lycopene -> delta-Carotene  (chloroplast)
   Genes: ATAre_2_5G55240
   Rhea 53124, 53125; KEGG R06963; MetaNetX MNXR145422

24. geranylgeranyl-diphosphate:geranylgeranyl-diphosphate geranylgeranyltransferase (prephytoene-diphosphate-forming); 2.5.2.32 (R02065), EC 2.5.1.32, 2.5.1.148
   2 Geranylgeranyl_diphosphate <-> Diphosphate, Pyrophosphate + Prephytoene diphosphate  (chloroplast)
   Genes: ATAre_2_5G24780
   Rhea 22296, 22297; KEGG R02065; MetaNetX MNXR146007

25. prephytoene diphosphate:geranylgeranyl-diphosphate geranylgeranyltransferase; 2.5.2.32 (R04218), EC 2.5.1.32
   Prephytoene diphosphate <-> Diphosphate, Pyrophosphate + 15-cis-Phytoene  (chloroplast)
   Genes: At5g17230
   Rhea 34479, 34480; KEGG R04218; MetaNetX MNXR148605

26. 15-cis-phytoene:plastoquinone oxidoreductase (R09652), EC 1.3.5.5
   15-cis-Phytoene + 2 Plastoquinone-9 -> 2 Plastoquinol-9 + 9,15,9'-tricis-zeta-Carotene  (chloroplast)
   Genes: ATAre_2_4G21350
   KEGG R09652; MetaNetX MNXR113066

27. 9,15,9'-tricis-zeta-carotene cis-trans-isomerase (R09655), EC 5.2.1.12
   9,15,9'-tricis-zeta-Carotene <-> 9,9'-dicis-zeta-Carotene  (chloroplast)
   Genes: At1g10830
   Rhea 30967, 30968; KEGG R09655; MetaNetX MNXR113069

28. 9,9'-dicis-zeta-carotene:quinone oxidoreductase (R09656), EC 1.3.5.6
   Quinone + 9,9'-dicis-zeta-Carotene <-> Hydroquinone + 7,9,9'-tricis-Neurosporene  (chloroplast)
   KEGG R09656; MetaNetX MNXR113070

29. 7,9,9'-tricis-neurosporene:quinone oxidoreductase (R09658), EC 1.3.5.6
   Quinone + 7,9,9'-tricis-Neurosporene <-> Hydroquinone + 7,9,7',9'-tetracis-Lycopene  (chloroplast)
   KEGG R09658; MetaNetX MNXR113072

30. 15-cis-phytoene:plastoquinone oxidoreductase (R09653), EC 1.3.5.5
   15-cis-Phytoene + Plastoquinone-9 -> Plastoquinol-9 + 15,9'-dicis-Phytofluene  (chloroplast)
   Genes: ATAre_2_4G21350
   KEGG R09653; MetaNetX MNXR113067

31. 15,9'-dicis-phytofluene:plastoquinone oxidoreductase (R09654), EC 1.3.5.5
   Plastoquinone-9 + 15,9'-dicis-Phytofluene -> Plastoquinol-9 + 9,15,9'-tricis-zeta-Carotene  (chloroplast)
   Genes: ATAre_2_4G21350
   KEGG R09654; MetaNetX MNXR113068

32. prephytoene diphosphate:geranylgeranyl-diphosphate geranylgeranyltransferase; 2.5.2.32 (R07270), EC 2.5.1.32
   Prephytoene diphosphate -> Diphosphate, Pyrophosphate + all-trans-Phytoene  (chloroplast)
   Genes: ATAre_2_5G24780
   KEGG R07270; MetaNetX MNXR149847

33. 15-cis-phytoene:plastoquinone oxidoreductase (R04786), EC 1.3.5.5
   NAD+ + all-trans-Phytoene -> NADH + H+, proton + all-trans-Phytofluene  (chloroplast)
   Genes: ATAre_2_4G21350
   KEGG R04786; MetaNetX MNXR109115

34. 15-cis-phytoene:acceptor oxidoreductase (R04787), EC 1.3.5.5, 1.3.99.30
   NAD+ + all-trans-Phytofluene -> NADH + H+, proton + all-trans-zeta-Carotene  (chloroplast)
   Genes: ATAre_2_4G21350
   KEGG R04787; MetaNetX MNXR109116

35. carotenoid psi-end group lyase (decyclizing); 5.5.1.18 (R06960)
   all-trans-Neurosporene <-> alpha-Zeacarotene  (chloroplast)
   Genes: At5g57030
   KEGG R06960; MetaNetX MNXR110683

36. carotenoid beta-end group lyase (decyclizing); 5.5.1.19 (R04801)
   all-trans-Neurosporene <-> beta-Zeacarotene  (chloroplast)
   Genes: At3g10230
   Rhea 67976, 67977; KEGG R04801; MetaNetX MNXR109126

37. carotenoid beta-end group lyase (decyclizing); 5.5.1.19 (R07856)
   beta-Zeacarotene <-> 7,8-Dihydro-beta-carotene  (chloroplast)
   Genes: At3g10230
   Rhea 67980, 67981; KEGG R07856; MetaNetX MNXR111439